RA6 (SystemsBioinformatics/pub-data): Drug metabolism - cytochrome P450
Organism: Pseudomonas putida KT2440
6 reactions and 15 genes.

1. alcophosphamide:NAD+ oxidoreductase, EC 1.1.1.1
   NADH + H+ + Aldophosphamide -> NAD+ + Alcophosphamide  (system)
   Genes: PP_1616 or PP_3839 or PP_5210 or PP_4760 or PP_2988 or PP_2962 or PP_0072 or PP_2426 or PP_1720 or PP_2953 or PP_2827 or PP_3606 or PP_1816

2. 2-phenyl-1,3-propanediol monocarbamate:NAD+ oxidoreductase, EC 1.1.1.1
   NAD+ + 2-Phenyl-1,3-propanediol monocarbamate -> NADH + H+ + 3-Carbamoyl-2-phenylpropionaldehyde  (system)
   Genes: PP_1616 or PP_3839 or PP_5210 or PP_4760 or PP_2988 or PP_2962 or PP_0072 or PP_2426 or PP_1720 or PP_2953 or PP_2827 or PP_3606 or PP_1816

3. 4-hydroxy-5-phenyltetrahydro-1,3-oxazin-2-one:NAD+ oxidoreductase, EC 1.1.1.1
   NAD+ + 4-Hydroxy-5-phenyltetrahydro-1,3-oxazin-2-one -> NADH + H+ + 5-Phenyl-1,3-oxazinane-2,4-dione  (system)
   Genes: PP_1616 or PP_3839 or PP_5210 or PP_4760 or PP_2988 or PP_2962 or PP_0072 or PP_2426 or PP_1720 or PP_2953 or PP_2827 or PP_3606 or PP_1816

4. Citalopram:oxygen oxidoreductase(deaminating)(flavin-containing), EC 1.4.3.4
   H2O + Oxygen + Citalopram -> Hydrogen peroxide + Dimethylamine + Citalopram aldehyde  (system)
   Genes: PP_4983 or PP_4155

5. Demethylcitalopram:oxygen oxidoreductase(deaminating)(flavin-containing), EC 1.4.3.4
   H2O + Oxygen + Demethylcitalopram -> Hydrogen peroxide + Methylamine + Citalopram aldehyde  (system)
   Genes: PP_4983 or PP_4155

6. didemethylcitalopram:oxygen oxidoreductase(deaminating)(flavin-containing), EC 1.4.3.4
   H2O + Oxygen + Didemethylcitalopram -> Ammonia + Hydrogen peroxide + Citalopram aldehyde  (system)
   Genes: PP_4983 or PP_4155